One subsystem of AGORA 1.03 Lactobacillus rhamnosus LMS2-1, a genome-scale metabolic model of Lactobacillus rhamnosus LMS2-1: 3 reactions and 1 gene.

1. 6, 7-Dihydropteridine Reductase, EC 1.5.1.34
   6,7-dihydrobiopterin + H+ + NADH → NAD+ + 5,6,7,8-tetrahydrobiopterin  (cytosol)
   Genes: 525361.3.peg.384

2. GTP Cyclohydrolase I, EC 3.5.4.16
   GTP + H2O → 7,8-dihydroneopterin 3-triphosphate(4-) + Formate + H+  (cytosol)

3. NADPH:6, 7-Dihydropteridine Oxidoreductase Ec:1.5.1.34
   6,7-dihydrobiopterin + H+ + NADPH → NADP+ + 5,6,7,8-tetrahydrobiopterin  (cytosol)
   Genes: 525361.3.peg.384

Subsystem: Tetrahydrobiopterin metabolism